CoA synthesis in Klebsiella pneumoniae subsp pneumoniae KPNIH20
Subsystem of AGORA2 Klebsiella pneumoniae subsp pneumoniae KPNIH20, a genome-scale metabolic model of Klebsiella pneumoniae subsp pneumoniae KPNIH20, version 2.01. It holds 12 reactions and 12 genes.
Reactions are grouped by the subsystem they have in other AGORA2 strains.

reaction | equation | compartment | EC | gene rule | PMID
r0578: ATP:Pantothenate 4-Phosphotransferase | ATP + pantetheine ⇌ ADP + H+ + Pantetheine 4-phosphate | cytoplasm | 2.7.1.33 | 1128954.3.5528_7.peg | -
PTPAT: Phosphopantetheine Adenylyltransferase (Ec 2.7.7.3) | ATP + H+ + Pantetheine 4-phosphate → Dephospho-CoA + Diphosphate | cytoplasm | - | 1128954.3.4361_15.peg | -
DPCOAK: Dephospho Coenzyme A Kinase | ATP + Dephospho-CoA → ADP + CoA + H+ | cytoplasm | 2.7.1.24 | 1128954.3.1489_12.peg | -
2DHPL: 2 dehydropantoate formaldehyde lyase 3 methyl 2 oxobutanoate forming | 2-Dehydropantoate ⇌ 3-methyl-2-oxobutanoate + formaldehyde | cytoplasm | - | KPNIH20_RS03935 | -
MOHMT: 3-methyl-2-oxobutanoate hydroxymethyltransferase | 3-methyl-2-oxobutanoate + H2O + 5,10-Methylenetetrahydrofolate → 2-Dehydropantoate + 5,6,7,8-Tetrahydrofolate | cytoplasm | 2.1.2.11 | 1128954.3.4006.peg | -
DPR: 2-dehydropantoate 2-reductase | 2-Dehydropantoate + H+ + NADPH → NADP+ + (R)-Pantoate | cytoplasm | 1.1.1.169 | 1128954.3.2793.peg or 1128954.3.816.peg | -
PANTS: pantothenate synthase | beta-alanine + ATP + (R)-Pantoate → AMP + H+ + (R)-Pantothenate + Diphosphate | cytoplasm | 6.3.2.1 | 1128954.3.4005.peg | -
PNTK: Pantothenate Kinase | ATP + (R)-Pantothenate → D-4-Phosphopantothenate + ADP + H+ | cytoplasm | 2.7.1.33 | 1128954.3.5528_7.peg | -
r0671: (R)-4-Phosphopantothenate:L-Cysteine Ligase Ec:6.3.2.5 | D-4-Phosphopantothenate + CTP + L-cysteine → N-((R)-4-Phosphopantothenoyl)-L-cysteine + CMP + H+ + Diphosphate | cytoplasm | 6.3.2.5 | 1128954.3.4355.peg or 1128954.3.4356.peg | -
PPCDC: Phosphopantothenoylcysteine Decarboxylase | N-((R)-4-Phosphopantothenoyl)-L-cysteine + H+ → CO2 + Pantetheine 4-phosphate | cytoplasm | 4.1.1.36 | 1128954.3.4355.peg or 1128954.3.4356.peg | -
ACPS1: acyl-carrier protein synthase | apoprotein + CoA → acyl carrier protein + H+ + adenosine 3,5-bismonophosphate(4-) | cytoplasm | 2.7.8.7 | KPNIH20_RS07495 | -
ACPpds: [acyl-carrier-protein] phosphodiesterase | acyl carrier protein + H2O → apoprotein + H+ + Pantetheine 4-phosphate | cytoplasm | 3.1.4.14 | KPNIH20_RS23215 | -